AGORA2 Campylobacter jejuni subsp jejuni P854: Fructose and mannose metabolism
Organism: Campylobacter jejuni subsp jejuni P854
9 reactions and 8 genes.

1. D-Fructose 1-Phosphate D-Glyceraldehyde-3-Phosphate-Lyase (FBA2), EC 4.1.2.13
   D-Fructose 1-phosphate ⇌ Dihydroxyacetone phosphate + D-Glyceraldehyde  (cytosol)
   Genes: IB90_RS05500

2. Triokinase (TRIOK), EC 2.7.1.28
   ATP + D-Glyceraldehyde → ADP + Glyceraldehyde 3-phosphate + H+  (cytosol)
   Genes: IB90_RS06340

3. GDP-L-Fucose Synthase (GFUCS), EC 1.1.1.271
   GDP-4-dehydro-6-deoxy-alpha-D-mannose(2-) + H+ + NADPH → GDP-L-fucose(2-) + NADP+  (cytosol)
   Genes: IB90_RS02270

4. Mannose-1-Phosphate Guanylyltransferase (GDP) (MAN1PT2), EC 2.7.7.22
   GDP + H+ + D-Mannose 1-phosphate → GDP-alpha-D-mannose(2-) + phosphate  (cytosol)

5. mannose isomerase (MANISO)
   D-Mannose ⇌ D-Fructose  (cytosol)

6. xylose isomerase (XYLI2), EC 5.3.1.5
   D-glucose ⇌ D-Fructose  (cytosol)
   Genes: IB90_RS00840 or WP_044260297.1

7. Phosphomannomutase, irreversible (PMANMi)
   D-Mannose 1-phosphate → D-Mannose 6-phosphate  (cytosol)
   Genes: IB90_RS02395

8. Mannose-6-Phosphate Isomerase (MAN6PI), EC 5.3.1.8
   D-Mannose 6-phosphate ⇌ D-Fructose 6-phosphate  (cytosol)

9. salicylaldehyde:NAD+ oxidoreductase (SCALDOR)
   H2O + NAD+ + Salicylaldehyde ⇌ 2 H+ + NADH + Salicylic acid, o-Hydroxybenzoic acid  (cytosol)
   Genes: IB90_RS01465 or WP_002866058.1